One subsystem of Path2Models BMID000000142496, a genome-scale metabolic model of Tistrella mobilis (strain KA081020-065): 15 reactions and 9 genes.
The model assigns no subsystems; reactions are grouped by the KEGG pathway of their KEGG reaction, so a group may be only a fragment of its pathway. Arrows are two-way because the pipeline did not curate directions.

1. Pyridoxamine-5'-phosphate:oxygen oxidoreductase (deaminating), EC 1.4.3.5
   H2O + pyridoxamine 5'-phosphate(1-) + dioxygen <=> NH4(+) + pyridoxal 5'-phosphate + hydrogen peroxide  (intracellular)
   Genes: TMO_0988

2. Pyridoxamine:oxygen oxidoreductase (deaminating), EC 1.4.3.5
   H2O + dioxygen + pyridoxaminium(1+) <=> NH4(+) + hydrogen peroxide + pyridoxal  (intracellular)
   Genes: TMO_0988

3. ATP:pyridoxal 5'-phosphotransferase, EC 2.7.1.35
   H(+) + pyridoxal 5'-phosphate + ADP <=> ATP + pyridoxal  (intracellular)
   Genes: TMO_3270

4. Pyridoxine:oxygen oxidoreductase (deaminating), EC 1.1.3.12, 1.4.3.5
   dioxygen + pyridoxine <=> hydrogen peroxide + pyridoxal  (intracellular)
   Genes: TMO_0988

5. Pyridoxine:NADP+ 4-oxidoreductase, EC 1.1.1.65
   H(+) + pyridoxal + NADPH <=> pyridoxine + NADP(+)  (intracellular)
   Genes: TMO_0988

6. ATP:pyridoxine 5'-phosphotransferase, EC 2.7.1.-, 2.7.1.35
   H(+) + pyridoxine 5'-phosphate(2-) + ADP <=> ATP + pyridoxine  (intracellular)
   Genes: TMO_3270

7. pyridoxine-5'-phosphate phosphohydrolase, EC 3.1.3.74
   H2O + pyridoxine 5'-phosphate(2-) <=> pyridoxine + phosphate  (intracellular)
   Genes: TMO_3270

8. pyridoxal-5'-phosphate phosphohydrolase, EC 3.1.3.74
   pyridoxal + phosphate <=> pyridoxal 5'-phosphate + H2O  (intracellular)
   Genes: TMO_3270

9. Pyridoxine 5-phosphate:oxygen oxidoreductase, EC 1.4.3.5
   dioxygen + pyridoxine 5'-phosphate(2-) <=> pyridoxal 5'-phosphate + hydrogen peroxide  (intracellular)
   Genes: TMO_0988

10. ATP:pyridoxal 5'-phosphotransferase, EC 2.7.1.35
   H(+) + pyridoxamine 5'-phosphate(1-) + ADP <=> ATP + pyridoxaminium(1+)  (intracellular)
   Genes: TMO_3270

11. pyridoxamine-5'-phosphate phosphohydrolase, EC 3.1.3.74
   H2O + pyridoxamine 5'-phosphate(1-) <=> pyridoxaminium(1+) + phosphate  (intracellular)
   Genes: TMO_3270

12. NAD-dependent threonine 4-phosphate dehydrogenase, EC 1.1.1.262
   2 H(+) + NADH(2-) + (2S)-2-amino-3-oxo-4-(phosphonatooxy)butanoate <=> 4-(phosphonooxy)-L-threonine + NAD(+)  (intracellular)
   Genes: TMO_1851 or TMO_c0535

13. O-Phospho-4-hydroxy-L-threonine phospho-lyase (adding water), EC 4.2.3.1
   H2O + 4-(phosphonooxy)-L-threonine <=> 4-hydroxy-L-threonine + phosphate  (intracellular)
   Genes: TMO_2804 or TMO_c0670

14. O-Phospho-4-hydroxy-L-threonine:2-oxoglutarate aminotransferase, EC 2.6.1.52
   2-oxoglutarate + 4-(phosphonooxy)-L-threonine <=> (R)-3-hydroxy-2-oxo-4-(phosphonatoooxy)butanoate + L-glutamate  (intracellular)
   Genes: TMO_0918

15. pyridoxine 5'-phosphate synthase, EC 2.6.99.2
   H(+) + 2 H2O + pyridoxine 5'-phosphate(2-) + phosphate <=> 3-ammonio-2-oxopropyl phosphate(1-) + 1-deoxy-D-xylulose 5-phosphate(2-)  (intracellular)
   Genes: TMO_1593 or TMO_c0631

Genes: TMO_0988, TMO_3270, TMO_2804, TMO_c0670, TMO_1851, TMO_c0535, TMO_0918, TMO_1593, TMO_c0631

Subsystem: Vitamin B6 metabolism